Methionine Metabolism in an organism or community that the file does not name
Subsystem of SRR9220443.asm1 (Gibbons-Lab/2021_microbiome_course_data), a genome-scale metabolic model of an organism or community that the file does not name. It holds 27 reactions and 15 genes.
The model file names no subsystems; reactions are grouped by the subsystem or pathway that their identifiers have in BiGG, VMH, KEGG or MetaCyc, so a group may be only a fragment of its pathway.

1. Acireductone dioxygenase, EC 1.13.11.54
   1,2-Dihydroxy-5-(methylthio)pent-1-en-3-one + O2 → 4-Methylthio-2-oxobutanoate + Formate + H+  (cytosol)

2. Methionine transaminase, EC 2.6.1.5, 2.6.1.57
   4-Methylthio-2-oxobutanoate + L-Glutamate ⇌ 2-Oxoglutarate + H+ + L-Methionine  (cytosol)
   Genes: k141_10_19

3. Methionine adenosyltransferase, EC 2.5.1.6
   ATP + H2O + L-Methionine → S-Adenosyl-L-methionine + Phosphate + Diphosphate  (cytosol)
   Genes: k141_20_86

4. Cytosine 5 methyltransferase, EC 2.1.1.37
   S-Adenosyl-L-methionine + Cytosine ⇌ 5-Methylcytosine + S-Adenosyl-L-homocysteine + H+  (cytosol)

5. S-adenosylhomocysteine nucleosidase, EC 3.2.2.9
   S-Adenosyl-L-homocysteine + H2O → Adenine + S-Ribosyl-L-homocysteine  (cytosol)
   Genes: k141_24_220

6. S-ribosylhomocysteine cleavage enzyme, EC 4.4.1.21
   S-Ribosyl-L-homocysteine → 4,5-dihydroxy-2,3-pentanedione + L-Homocysteine  (cytosol)
   Genes: k141_20_20

7. Cystathionine beta synthase, EC 4.2.1.22
   L-Homocysteine + L-Serine → L-Cystathionine + H2O  (cytosol)
   Genes: k141_20_16

8. Cystathionine g lyase, EC 4.4.1.1
   L-Cystathionine + H2O → 2-Oxobutanoate + L-Cysteine + Ammonium  (cytosol)
   Genes: k141_20_17 or k141_24_48

9. Metb1 (rev), EC 2.5.1.48
   O Acetyl L homoserine + L-Cysteine ⇌ Acetate + L-Cystathionine + H+  (cytosol)
   Genes: k141_20_17 or k141_20_40

10. HCYSS2
   Acetate + H+ + L-Homocysteine + Sulfite + Oxidized thioredoxin → O Acetyl L homoserine + Reduced thioredoxin + Thiosulfate  (cytosol)
   Genes: k141_20_155

11. O acetylhomoserine  thiol  lyase, EC 2.5.1.49
   O Acetyl L homoserine + Methanethiol → Acetate + H+ + L-Methionine  (cytosol)
   Genes: k141_20_155 or (k141_20_16 and k141_24_48)

12. Methionine g lyase, EC 4.4.1.11
   H2O + L-Methionine → 2-Oxobutanoate + Methanethiol + Ammonium  (cytosol)
   Genes: k141_20_155 or k141_20_17

13. MS_1
   L-Homocysteine + 5 Methyltetrahydropteroyltri L glutamate C25H36N8O12 ⇌ Tetrahydropteroyltri L glutamate C24H34N8O12 + L-Methionine  (cytosol)
   Genes: k141_17_130

14. O acetylhomoserine  thiol  lyase, EC 2.5.1.49
   O Acetyl L homoserine + Hydrogen sulfide → Acetate + H+ + L-Homocysteine  (cytosol)
   Genes: k141_20_155 or k141_20_17 or k141_24_48

15. Homocysteine S-methyltransferase, EC 2.1.1.10
   S-Adenosyl-L-methionine + L-Homocysteine → S-Adenosyl-L-homocysteine + H+ + L-Methionine  (cytosol)
   Genes: k141_16_135

16. Homocysteine Methyltransferase, EC 2.1.1.10
   L-Homocysteine + S-Methyl-L-methionine → H+ + 2 L-Methionine  (cytosol)

17. Methionine synthase, EC 2.1.1.13
   5-Methyltetrahydrofolate + L-Homocysteine → H+ + L-Methionine + 5,6,7,8-Tetrahydrofolate  (cytosol)
   Genes: k141_20_328

18. 5 methyltetrahydropteroyltriglutamate homocysteine S methyltransferase, EC 2.1.1.14
   L-Homocysteine + 5 Methyltetrahydropteroyltri L glutamate C25H36N8O12 → Tetrahydropteroyltri L glutamate C24H34N8O12 + L-Methionine  (cytosol)
   Genes: k141_20_328

19. O succinylhomoserine lyase  H2S, EC 2.5.1.-, 2.5.1.48
   Hydrogen sulfide + O-Succinyl-L-homoserine ⇌ L-Homocysteine + Succinate + H+  (cytosol)
   Genes: k141_20_17 or k141_24_48

20. O-succinylhomoserine lyase (H2S), EC 2.5.1.-, 2.5.1.48
   Hydrogen sulfide + O-Succinyl-L-homoserine ⇌ H+ + L-Homocysteine + Succinate  (cytosol)
   Genes: k141_20_155 or k141_20_17

21. L-methionine-S-oxide reductase, EC 1.8.4.13, 1.8.4.14
   L-Methionine Sulfoxide + Reduced thioredoxin → H2O + L-Methionine + Oxidized thioredoxin  (cytosol)

22. L-methionine-R-sulfoxide reductase, EC 1.8.4.14
   L-methionine-R-sulfoxide + Reduced thioredoxin → H2O + L-Methionine + Oxidized thioredoxin  (cytosol)

23. Cystathionine b-lyase, EC 4.4.1.8
   L-Cystathionine + H2O → L-Homocysteine + Ammonium + Pyruvate  (cytosol)
   Genes: k141_16_213 or k141_20_17 or k141_20_189 or k141_20_40

24. O-succinylhomoserine lyase (L-cysteine), EC 2.5.1.48
   L-Cysteine + O-Succinyl-L-homoserine → L-Cystathionine + H+ + Succinate  (cytosol)
   Genes: k141_20_155 or k141_20_17 or k141_20_40 or k141_24_48

25. Homoserine O trans acetylase, EC 2.3.1.31
   Acetyl-CoA + L-Homoserine → O Acetyl L homoserine + CoA  (cytosol)
   Genes: k141_0_73 or k141_20_155

26. Homoserine O-succinyltransferase, EC 2.3.1.46
   L-Homoserine + Succinyl-CoA → CoA + O-Succinyl-L-homoserine  (cytosol)
   Genes: k141_0_73

27. O succinylhomoserine lyase  elimination   reversible, EC 2.5.1.48, 4.2.99.9
   H2O + O-Succinyl-L-homoserine → 2-Oxobutanoate + H+ + Ammonium + Succinate  (cytosol)
   Genes: k141_20_17 or k141_24_48